KBase model GCF_001456065.2: One carbon pool by folate
Organism: Clostridium butyricum
9 reactions and 6 genes.
The model file names no subsystems; reactions are grouped by the subsystem or pathway that their identifiers have in BiGG, VMH, KEGG or MetaCyc, so a group may be only a fragment of its pathway.

reaction | equation | compartment | EC | gene rule | PMID
5-methyltetrahydrofolate:NADP+ oxidoreductase | NADP + 5-Methyltetrahydrofolate <-> NADPH + H+ + 5-10-Methylenetetrahydrofolate | cytosol | 1.5.1.20 | ATN24_RS11485 | -
5,10-methylenetetrahydrofolate:NADP+ oxidoreductase | NADP + 5-10-Methylenetetrahydrofolate <-> NADPH + 5-10-Methenyltetrahydrofolate | cytosol | 1.5.1.5 | ATN24_RS12015 | -
5,10-Methenyltetrahydrofolate 5-hydrolase(decyclizing) | H2O + 5-10-Methenyltetrahydrofolate <-> H+ + 10-Formyltetrahydrofolate | cytosol | 3.5.4.9 | ATN24_RS02105 or ATN24_RS12015 | -
Formate:tetrahydrofolate ligase (ADP-forming) | ATP + Formate + Tetrahydrofolate <-> ADP + Phosphate + 10-Formyltetrahydrofolate | cytosol | 6.3.4.3 | ATN24_RS02105 | -
5-Formiminotetrahydrofolate ammonia-lyase (cyclizing) | NH3 + 5-10-Methenyltetrahydrofolate -> 2 H+ + 5-Formiminotetrahydrofolate | cytosol | 4.3.1.4 | ATN24_RS06625 | -
5-methyltetrahydrofolate:NAD+ oxidoreductase | NAD + 5-Methyltetrahydrofolate <-> NADH + H+ + 5-10-Methylenetetrahydrofolate | cytosol | 1.5.1.20 | ATN24_RS11485 | -
5-Formyltetrahydrofolate cyclo-ligase (ADP-forming) | ATP + 5-Formyltetrahydrofolate -> ADP + Phosphate + 5-10-Methenyltetrahydrofolate | cytosol | 6.3.3.2 | ATN24_RS02955 | -
5,6,7,8-Tetrahydrofolate:NADP+ oxidoreductase | NADP + Tetrahydrofolate <-> NADPH + H+ + Dihydrofolate | cytosol | 1.5.1.3 | ATN24_RS00620 | -
Dihydrofolate:NADP+ oxidoreductase | NADP + Dihydrofolate <-> NADPH + H+ + Folate | cytosol | 1.5.1.3 | ATN24_RS00620 | -